Methylglyoxal Metabolism in an organism or community that the file does not name
Subsystem of iFS431_genes2 (IdunBurgos/Ruminiclostridium-cellullolyticum-model-final), a genome-scale metabolic model of an organism or community that the file does not name. It holds 5 reactions and 5 genes.
The model file names no subsystems; reactions are grouped by the subsystem or pathway that their identifiers have in BiGG, VMH, KEGG or MetaCyc, so a group may be only a fragment of its pathway.

1. Methylglyoxal synthase (MGSA), EC 4.2.3.3
   Dihydroxyacetone phosphate => Methylglyoxal + Phosphate  (cell)
   Genes: Ccel_1391 or Ccel_2556

2. Lactoylglutathione lyase (LGTHL), EC 4.4.1.5
   Reduced glutathione + Methylglyoxal => lgt_S  (cell)
   Genes: Ccel_1035

3. Hydroxyacylglutathione hydrolase (GLYOX), EC 3.1.2.6
   H2O + lgt_S => Reduced glutathione + H+ + D-Lactate  (cell)
   Genes: Ccel_0851

4. D-Lactaldehyde:NAD+ 1-oxidoreductase (LALDO2x), EC 1.1.1.78, 1.1.1.79
   H+ + Methylglyoxal + NADH => NAD+ + L-Lactaldehyde  (cell)
   Genes: Ccel_1009

5. Lacaldehyde reductase (R-propane-1,2-diol forming) (LCARR), EC 1.1.1.77
   H+ + L-Lactaldehyde + NADH <=> a_12ppd_R + NAD+  (cell)
   Genes: Ccel_1009